# Cardiolipin Biosynthesis CL(i-12:0/i-15:0/a-13:0/a-13:0) (SMP0052051, PW052959)

Organism: Homo sapiens
Category: Disease

## Description
Cardiolipin (CL) is an important component of the inner mitochondrial membrane where it constitutes about 20% of the total lipid composition. It is essential for the optimal function of numerous enzymes that are involved in mitochondrial energy metabolism. (Wikipedia) Cardiolipin biosynthesis occurs mainly in the mitochondria, but there also exists an alternative synthesis route for CDP-diacylglycerol that takes place in the endoplasmic reticulum. This second route may supplement this pathway. All membrane-localized enzymes are coloured dark green in the image. First, dihydroxyacetone phosphate (or glycerone phosphate) from glycolysis is used by the cytosolic enzyme glycerol-3-phosphate dehydrogenase [NAD(+)] to synthesize sn-glycerol 3-phosphate. Second, the mitochondrial outer membrane enzyme glycerol-3-phosphate acyltransferase esterifies an acyl-group to the sn-1 position of sn-glycerol 3-phosphate to form 1-acyl-sn-glycerol 3-phosphate (lysophosphatidic acid or LPA). Third, the enzyme 1-acyl-sn-glycerol-3-phosphate acyltransferase converts LPA into phosphatidic acid (PA or 1,2-diacyl-sn-glycerol 3-phosphate) by esterifying an acyl-group to the sn-2 position of the glycerol backbone. PA is then transferred to the inner mitochondrial membrane to continue cardiolipin synthesis. Fourth, magnesium-dependent phosphatidate cytidylyltransferase catalyzes the conversion of PA into CDP-diacylglycerol. Fifth, CDP-diacylglycerol--glycerol-3-phosphate 3-phosphatidyltransferase synthesizes phosphatidylglycerophosphate (PGP). Sixth, phosphatidylglycerophosphatase and protein-tyrosine phosphatase dephosphorylates PGP to form phosphatidylglycerol (PG). Last, cardiolipin synthase catalyzes the synthesis of cardiolipin by transferring a phosphatidyl group from a second CDP-diacylglycerol to PG. It requires a divalent metal cation cofactor. Newly synthesized cardiolipins undergo remodeling, a process carried out by the enzyme tafazzin. A mutated tafazzin gene disrupts this post-synthetic remodeling and causes Barth syndrome (BTHS), an X-linked human disease (PMID: 16973164). BTHS patients seem to lack acyl specificity and consequently, many potential cardiolipin species can exist (PMID: 16226238).

## Proteins
Phosphatidate cytidylyltransferase 2 (CDS2, O95674); Cardiolipin synthase (CRLS1, Q9UJA2); CDP-diacylglycerol--glycerol-3-phosphate 3-phosphatidyltransferase, mitochondrial (PGS1, Q32NB8); Glycerol-3-phosphate acyltransferase 1, mitochondrial (GPAM, Q9HCL2); Glycerol-3-phosphate dehydrogenase [NAD(+)], cytoplasmic (GPD1, P21695); Phosphatidylglycerophosphatase and protein-tyrosine phosphatase 1 (PTPMT1, Q8WUK0); 1-acyl-sn-glycerol-3-phosphate acyltransferase epsilon (AGPAT5, Q9NUQ2)

## Metabolites
CDP-DG(a-13:0/a-13:0); CDP-DG(i-12:0/i-15:0); CL(i-12:0/i-15:0/a-13:0/a-13:0); Coenzyme A; Cytidine monophosphate; Cytidine triphosphate; Dihydroxyacetone phosphate; Glycerol 3-phosphate; Hydrogen Ion; Isododecanoyl-CoA; Isopentadecanoyl-CoA; LPA(i-12:0/0:0); NAD; NADH; PA(i-12:0/i-15:0); PG(i-12:0/i-15:0); PGP(i-12:0/i-15:0); Phosphate; Pyrophosphate; Water

## Steps
1. NADH + Dihydroxyacetone phosphate + Hydrogen Ion => NAD + Glycerol 3-phosphate; enzyme: Glycerol-3-phosphate dehydrogenase [NAD(+)], cytoplasmic (GPD1)
2. Isododecanoyl-CoA + Glycerol 3-phosphate => Coenzyme A + LPA(i-12:0/0:0); enzyme: Glycerol-3-phosphate acyltransferase 1, mitochondrial (GPAM)
3. LPA(i-12:0/0:0) + Isopentadecanoyl-CoA => Coenzyme A + PA(i-12:0/i-15:0); enzyme: 1-acyl-sn-glycerol-3-phosphate acyltransferase epsilon (AGPAT5)
4. Cytidine triphosphate + PA(i-12:0/i-15:0) => Pyrophosphate + CDP-DG(i-12:0/i-15:0); enzyme: Phosphatidate cytidylyltransferase 2 (CDS2); EC 2.7.7.41
5. Glycerol 3-phosphate + CDP-DG(i-12:0/i-15:0) => PGP(i-12:0/i-15:0) + Cytidine monophosphate; enzyme: CDP-diacylglycerol--glycerol-3-phosphate 3-phosphatidyltransferase, mitochondrial (PGS1); EC 2.7.8.5
6. PGP(i-12:0/i-15:0) + Water => PG(i-12:0/i-15:0) + Phosphate; enzyme: Phosphatidylglycerophosphatase and protein-tyrosine phosphatase 1 (PTPMT1)
7. PG(i-12:0/i-15:0) + CDP-DG(a-13:0/a-13:0) => Cytidine monophosphate + CL(i-12:0/i-15:0/a-13:0/a-13:0); enzyme: Cardiolipin synthase (CRLS1)

## Linked pathways
Glycolysis via Dihydroxyacetone phosphate

## References
PMID 16678169, PMID 21173190, PMID 22409430, PMID 18238778, PMID 16460752, PMID 24549054, PMID 7772607, PMID 14702039, PMID 17974005